One subsystem of Generated from BioCyc Pathway/Genome Database (bernardnguyen/RetSynth), a genome-scale metabolic model of an organism or community that the file does not name: 9 reactions and 11 genes.

1. choline transport via diffusion (extracellular to periplasm)
   choline [CCO-EXTRACELLULAR] -> choline [CCO-CYTOSOL]
   Genes: spr1146

2. TRANS-RXN-318
   [(Chol-P-GalNAc)-(Chol-P-GalNAc)-(GalNAc-Rbo)-P-Glc-AATGal]n-PP-undecaprenol [CCO-CYTOSOL] -> [(Chol-P-GalNAc)-(Chol-P-GalNAc)-(GalNAc-Rbo)-P-Glc-AATGal]n-PP-undecaprenol [CCO-PERI-BAC]
   Genes: spr1150

3. RXN-18049
   [(Chol-P-GalNAc)-(Chol-P-GalNAc)-(D-Ala-Rbo)-P-Glc-AATGal]n-PP-undecaprenol + a 1,2-diacyl-3-O-(alpha-D-glucopyranosyl)-sn-glycerol -> type IV lipoteichoic acid + di-trans,octa-cis-undecaprenyl diphosphate + H+  (CCO-CYTOSOL)
   Genes: (spr1226) or (spr1759) or (spr0314)

4. RXN-18042, EC 2.4.1.-
   UDP-alpha-D-glucose + 2-acetamido-4-amino-2,4,6-trideoxy-alpha-D-galactosyl-diphospho-ditrans,octacis-undecaprenol -> Glc-AATGal-PP-undecaprenol + UDP + H+  (CCO-CYTOSOL)
   Genes: G-44711

5. RXN-18043, EC 2.7.8.-
   Glc-AATGal-PP-undecaprenol + CDP-ribitol -> Rbo-P-Glc-AATGal-PP-undecaprenol + CMP + H+  (CCO-CYTOSOL)
   Genes: spr1225

6. RXN-18044, EC 2.4.1.-
   UDP-N-acetyl-alpha-D-galactosamine + Rbo-P-Glc-AATGal-PP-undecaprenol -> GalNAc-Rbo-P-Glc-AATGal-PP-undecaprenol + UDP + H+  (CCO-CYTOSOL)
   Genes: G-44713

7. RXN-18045, EC 2.4.1.-
   UDP-N-acetyl-alpha-D-galactosamine + GalNAc-Rbo-P-Glc-AATGal-PP-undecaprenol -> GalNAc-GalNAc-Rbo-P-Glc-AATGal-PP-undecaprenol + UDP + H+  (CCO-CYTOSOL)
   Genes: G-44714

8. RXN-18046, EC 2.7.8.-
   CDP-choline + GalNAc-GalNAc-Rbo-P-Glc-AATGal-PP-undecaprenol -> (Chol-P-GalNAc)-GalNAc-Rbo-P-Glc-AATGal-PP-undecaprenol + CMP + H+  (CCO-CYTOSOL)
   Genes: spr1151

9. RXN-18047, EC 2.7.8.-
   CDP-choline + (Chol-P-GalNAc)-GalNAc-Rbo-P-Glc-AATGal-PP-undecaprenol -> (Chol-P-GalNAc)-(Chol-P-GalNAc)-Rbo-P-Glc-AATGal-PP-undecaprenol + CMP + H+  (CCO-CYTOSOL)
   Genes: spr1152

Genes: spr1146, G-44713, spr1150, spr1152, spr1225, spr1151, spr1226, spr1759, spr0314, G-44711, G-44714

Subsystem: type IV lipoteichoic acid biosynthesis (S. pneumoniae)